Anthocyanin biosynthesis in Lacticaseibacillus rhamnosus
Subsystem of Lactobacillus rhamnosus strain Lrh27 (Tjmoutinho/Lactobacillus), a genome-scale metabolic model of Lacticaseibacillus rhamnosus. It holds 6 reactions and 1 gene.
The model file names no subsystems; reactions are grouped by the subsystem or pathway that their identifiers have in BiGG, VMH, KEGG or MetaCyc, so a group may be only a fragment of its pathway.

- 4-Coumaroyl-CoA + Pelargonin <=> CoA + Pelargonidin 3-O-beta-D-glucoside 5-O-(6-coumaroyl-beta-D-glucoside) in the cytosol. hydroxycinnamoyl-CoA:anthocyanidin 3,5-diglucoside 5-O-glucoside-6'''-O-hydroxycinnamoyltransferase (EC 2.3.1.153), encoded by 47715_._159_._peg_._1601.
- Caffeoyl-CoA + Cyanin <=> CoA + Cyanidin 3-glucoside 5-caffeoylglucoside in the cytosol. hydroxycinnamoyl-CoA:anthocyanidin 3,5-diglucoside 5-O-glucoside-6'''-O-hydroxycinnamoyltransferase (EC 2.3.1.153), encoded by 47715_._159_._peg_._1601.
- Caffeoyl-CoA + Delphin <=> CoA + Delphinidin 3-glucoside 5-caffoyl-glucoside in the cytosol. hydroxycinnamoyl-CoA:anthocyanidin 3,5-diglucoside 5-O-glucoside-6'''-O-hydroxycinnamoyltransferase (EC 2.3.1.153), encoded by 47715_._159_._peg_._1601.
- 4-Coumaroyl-CoA + Delphin <=> CoA + Delphinidin 3-O-beta-D-glucoside 5-O-(6-coumaroyl-beta-D-glucoside) in the cytosol. hydroxycinnamoyl-CoA:anthocyanidin 3,5-diglucoside 5-O-glucoside-6'''-O-hydroxycinnamoyltransferase (EC 2.3.1.153), encoded by 47715_._159_._peg_._1601.
- Caffeoyl-CoA + Pelargonin <=> CoA + Pelargonidin 3-glucoside 5-caffeoylglucoside in the cytosol. hydroxycinnamoyl-CoA:anthocyanidin 3,5-diglucoside 5-O-glucoside-6'''-O-hydroxycinnamoyltransferase (EC 2.3.1.153), encoded by 47715_._159_._peg_._1601.
- 4-Coumaroyl-CoA + Cyanin <=> CoA + Cyanidin 3-O-beta-D-glucoside 5-O-(6-coumaroyl-beta-D-glucoside) in the cytosol. hydroxycinnamoyl-CoA:anthocyanidin 3,5-diglucoside 5-O-glucoside-6'''-O-hydroxycinnamoyltransferase (EC 2.3.1.153), encoded by 47715_._159_._peg_._1601.